936153.3 (emmamglass/PATHGENN): Pyruvate metabolism
Organism: Enterococcus faecalis 62
13 reactions and 24 genes.
The model file names no subsystems; reactions are grouped by the subsystem or pathway that their identifiers have in BiGG, VMH, KEGG or MetaCyc, so a group may be only a fragment of its pathway.
The model names genes by KEGG entries, such as myg:ASO20_01050. These are probably homologs, not this organism's own genes.

1. Glyoxalase Ii (rxn33079_c), EC 3.1.2.6
   (R)-S-Lactoylglutathione + H2O <=> D-Lactate + GSH + H+  (cytosol)
   Genes: myg:ASO20_01050 or efl:EF62_2650 or nmg:Nmag_0463 or phx:KGNDJEFE_00345 or bcb:BCB4264_A4375 or crn:CAR_c00380

2. (R)-S-Lactoylglutathione methylglyoxal-lyase (isomerizing) (rxn38132_c), EC 4.4.1.5
   (R)-S-Lactoylglutathione <=> 2-Oxopropanal + GSH  (cytosol)
   Genes: efl:EF62_1590 or xfu:XFF4834R_chr33400 or efl:EF62_1130 or efi:OG1RF_11568 or min:Minf_1837

3. (R)-Lactate Hydro-Lyase (rxn08659_c), EC 4.2.1.130
   H2O + 2-Oxopropanal => H+ + D-Lactate  (cytosol)
   Genes: amyc:CU254_23335

4. D-Lactate Dehydrogenase (rxn34235_c), EC 1.1.1.28
   NAD + D-Lactate <=> NADH + Pyruvate + H+  (cytosol)
   Genes: efl:EF62_0829

5. NTP:pyruvate O2-phosphotransferase (rxn01667_c), EC 2.7.1.40
   NTP + Pyruvate <=> NDP + Phosphoenolpyruvate + H+  (cytosol)
   Genes: efl:EF62_1484

6. 'malic' enzyme (rxn37872_c), EC 1.1.1.38, 1.1.1.39
   L-Malate + NAD <=> NADH + CO2 + Pyruvate  (cytosol)
   Genes: efl:EF62_0375 or efl:EF62_1651

7. Pyruvate Formate Lyase (rxn34258_c), EC 2.3.1.54
   CoA + Pyruvate <=> Acetyl-CoA + Formate  (cytosol)
   Genes: efl:EF62_1995

8. Acetyl Adenylate:Coa Acetyltransferase (rxn33484_c), EC 6.2.1.1
   CoA + Acetyl adenylate <=> AMP + Acetyl-CoA + H+  (cytosol)
   Genes: llm:llmg_0627 or msv:Mesil_1587

9. Ppdk (rxn20655_c), EC 2.7.9.1
   ATP + Phosphate + Pyruvate => PPi + AMP + Phosphoenolpyruvate + 2 H+  (cytosol)
   Genes: efl:EF62_1458

10. D-Lactaldehyde Dehydrogenase (rxn33207_c), EC 1.1.1.21, 1.1.1.78, 1.1.1.79
   D-Lactaldehyde + NAD <=> NADH + H+ + 2-Oxopropanal  (cytosol)
   Genes: baci:B1NLA3E_11100

11. Oxaloacetate Carboxy-Lyase (Pyruvate-Forming) (rxn00162_c), EC 1.1.1.38, 1.1.1.40, 4.1.1.112
   Oxaloacetate + H+ => CO2 + Pyruvate  (cytosol)
   Genes: mec:Q7C_232 or efa:EF3317

12. Acylphosphatase (rxn34196_c), EC 3.6.1.7
   H2O + Acetylphosphate => Phosphate + Acetate + H+  (cytosol)
   Genes: efl:EF62_2623

13. ATP:acetate adenylyltransferase (rxn32413_c), EC 6.2.1.1
   ATP + Acetate => Acetyl adenylate + PPi  (cytosol)
   Genes: llm:llmg_0627 or msv:Mesil_1587